One subsystem of KBase model GCF_000092985.1, a genome-scale metabolic model of Nocardiopsis dassonvillei subsp. dassonvillei DSM 43111: 23 reactions and 33 genes.
The model file names no subsystems; reactions are grouped by the subsystem or pathway that their identifiers have in BiGG, VMH, KEGG or MetaCyc, so a group may be only a fragment of its pathway.

1. p-cumic alcohol:NAD+ oxidoreductase, EC 1.2.1.8
   H2O + NAD + Betaine aldehyde → NADH + 2 H+ + BET  (cytosol)
   Genes: NDAS_RS26760

2. ATP:L-aspartate 4-phosphotransferase, EC 2.7.2.4
   ATP + L-Aspartate ⇌ ADP + 4-Phospho-L-aspartate  (cytosol)
   Genes: NDAS_RS23760

3. L-Aspartate-4-semialdehyde:NADP+ oxidoreductase (phosphorylating), EC 1.2.1.11
   NADPH + H+ + 4-Phospho-L-aspartate → NADP + Phosphate + L-Aspartate4-semialdehyde  (cytosol)
   Genes: NDAS_RS23755

4. L-Homoserine:NAD+ oxidoreductase, EC 1.1.1.3
   NAD + L-Homoserine ⇌ NADH + H+ + L-Aspartate4-semialdehyde  (cytosol)
   Genes: NDAS_RS01615 and NDAS_RS11545

5. L-Homoserine:NADP+ oxidoreductase, EC 1.1.1.3
   NADP + L-Homoserine ⇌ NADPH + H+ + L-Aspartate4-semialdehyde  (cytosol)
   Genes: NDAS_RS01615 and NDAS_RS11545

6. ATP:(R)-glycerate 3-phosphotransferase, EC 2.7.1.31
   ATP + Glycerate ⇌ ADP + H+ + 3-Phosphoglycerate  (cytosol)
   Genes: NDAS_RS04770

7. 3-Phospho-D-glycerate:NAD+ 2-oxidoreductase, EC 1.1.1.95
   NAD + 3-Phosphoglycerate ⇌ NADH + H+ + 3-Phosphonooxypyruvate  (cytosol)
   Genes: NDAS_RS00885 and NDAS_RS02785 and NDAS_RS23445 and NDAS_RS02890

8. 3-Phosphoserine:2-oxoglutarate aminotransferase, EC 2.6.1.52
   2-Oxoglutarate + phosphoserine ⇌ L-Glutamate + 3-Phosphonooxypyruvate  (cytosol)
   Genes: NDAS_RS20620

9. p-Cumic alcohol:NADP+ oxidoreductase, EC 1.2.1.8
   H2O + NADP + Betaine aldehyde → NADPH + 2 H+ + BET  (cytosol)
   Genes: NDAS_RS26760

10. ATP:L-homoserine O-phosphotransferase, EC 2.7.1.39
   ATP + L-Homoserine ⇌ ADP + H+ + O-Phospho-L-homoserine  (cytosol)
   Genes: NDAS_RS01625

11. O-phospho-L-homoserine phosphate-lyase (adding water;L-threonine-forming), EC 4.2.3.1, 4.2.99.2
   H2O + O-Phospho-L-homoserine → Phosphate + L-Threonine  (cytosol)
   Genes: NDAS_RS01620 and NDAS_RS20780

12. L-threonine ammonia-lyase (2-oxobutanoate-forming), EC 4.3.1.19
   L-Threonine → NH3 + 2-Oxobutyrate  (cytosol)
   Genes: NDAS_RS12055

13. L-threonine acetaldehyde-lyase (glycine-forming), EC 4.1.2.5
   L-Threonine ⇌ Glycine + Acetaldehyde  (cytosol)
   Genes: NDAS_RS18055

14. 5,10-Methylenetetrahydrofolate:glycine hydroxymethyltransferase, EC 2.1.2.1
   H2O + Glycine + 5-10-Methylenetetrahydrofolate ⇌ L-Serine + Tetrahydrofolate  (cytosol)
   Genes: NDAS_RS02155

15. L-serine ammonia-lyase, EC 4.2.1.13, 4.3.1.17, 4.3.1.19
   L-Serine → NH3 + Pyruvate  (cytosol)
   Genes: NDAS_RS02150

16. L-serine hydro-lyase [adding 1-C-(indol-3-yl)glycerol 3-phosphate; L-tryptophan and glyceraldehyde-3-phosphate-forming], EC 4.2.1.20
   L-Serine + Indoleglycerol phosphate → H2O + L-Tryptophan + Glyceraldehyde3-phosphate  (cytosol)
   Genes: NDAS_RS15670 and NDAS_RS15675

17. S-aminomethyldihydrolipoylprotein:(6S)-tetrahydrofolate aminomethyltransferase (ammonia-forming), EC 2.1.2.10
   Tetrahydrofolate + S-Aminomethyldihydrolipoylprotein → NH3 + 5-10-Methylenetetrahydrofolate + Dihydrolipolprotein  (cytosol)
   Genes: NDAS_RS05265 and NDAS_RS02160 and NDAS_RS02165

18. dihydrolipoylprotein:NAD+ oxidoreductase, EC 1.8.1.4
   NAD + Dihydrolipolprotein ⇌ NADH + H+ + Lipoylprotein  (cytosol)
   Genes: (NDAS_RS26565 and NDAS_RS19530) or (NDAS_RS07330 and NDAS_RS05265 and NDAS_RS02160) or (NDAS_RS05265 and NDAS_RS02160)

19. glycine:lipoylprotein oxidoreductase (decarboxylating and acceptor-aminomethylating), EC 1.4.4.2
   Glycine + H+ + Lipoylprotein → CO2 + S-Aminomethyldihydrolipoylprotein  (cytosol)
   Genes: NDAS_RS07330

20. glycine:oxygen oxidoreductase (deaminating), EC 1.4.3.19, 1.4.3.2, 1.4.3.3
   H2O + O2 + Glycine → NH3 + H2O2 + Glyoxalate  (cytosol)
   Genes: NDAS_RS15380

21. Acetyl-CoA:glycine C-acetyltransferase, EC 2.3.1.29
   Acetyl-CoA + Glycine ⇌ CoA + L-2-Amino-acetoacetate  (cytosol)
   Genes: NDAS_RS03970

22. O-phospho-L-serine phosphohydrolase, EC 3.1.3.3
   H2O + phosphoserine → Phosphate + L-Serine  (cytosol)
   Genes: NDAS_RS19090 or (NDAS_RS16680 and NDAS_RS21510 and NDAS_RS26410)

23. L-cystathionine cysteine-lyase (deaminating; 2-oxobutanoate-forming), EC 4.4.1.1
   H2O + Cystathionine → NH3 + L-Cysteine + 2-Oxobutyrate  (cytosol)
   Genes: NDAS_RS00435

Genes: NDAS_RS26760, NDAS_RS02150, NDAS_RS26565, NDAS_RS19530, NDAS_RS07330, NDAS_RS05265, NDAS_RS02160, NDAS_RS23760, NDAS_RS04770, NDAS_RS02155, NDAS_RS15380, NDAS_RS01615, NDAS_RS11545, NDAS_RS23755, NDAS_RS12055, NDAS_RS01625, NDAS_RS19090, NDAS_RS16680, NDAS_RS21510, NDAS_RS26410, NDAS_RS01620, NDAS_RS20780, NDAS_RS00885, NDAS_RS02785, NDAS_RS23445, NDAS_RS02890, NDAS_RS02165, NDAS_RS00435, NDAS_RS18055, NDAS_RS15670, NDAS_RS15675, NDAS_RS03970, NDAS_RS20620

Subsystem: Glycine, serine and threonine metabolism